AGORA 1.03 Bacteroides sp. 2_1_22: Lysine metabolism
Organism: Bacteroides sp. 2_1_22
8 reactions and 8 genes.

1. L,L-diaminopimelate aminotransferase
   LL-2,6-Diaminoheptanedioate + 2-Oxoglutarate <=> L-glutamate(1-) + H2O + H+ + 2,3,4,5-Tetrahydrodipicolinate  (cytosol)
   Genes: 469588.3.peg.1823

2. 6-Amino-2-oxohexanoate cyclation
   6-amino-2-oxohexanoic acid <=> 1-piperideine-2-carboxylate + H2O  (cytosol)

3. diaminopimelate epimerase, EC 5.1.1.7
   LL-2,6-Diaminoheptanedioate <=> meso-2,6-Diaminoheptanedioate  (cytosol)
   Genes: 469588.3.peg.1824

4. diaminopimelate decarboxylase, EC 4.1.1.20
   meso-2,6-Diaminoheptanedioate + H+ => CO2 + L-lysinium(1+)  (cytosol)
   Genes: 469588.3.peg.3810

5. Lysine 2,3-aminomutase (EC 5.4.3.2)
   L-lysinium(1+) <=> (3S)-3,6-Diaminohexanoate  (cytosol)
   Genes: 469588.3.peg.3726

6. dihydrodipicolinate synthase
   L-Aspartate 4-semialdehyde + pyruvate => 2,3-Dihydrodipicolinate + 2 H2O + H+  (cytosol)
   Genes: 469588.3.peg.1203 or 469588.3.peg.3926 or 469588.3.peg.783

7. dihydrodipicolinate reductase (NADPH), EC 1.3.1.26
   2,3-Dihydrodipicolinate + H+ + NADPH => NADP+ + 2,3,4,5-Tetrahydrodipicolinate  (cytosol)
   Genes: 469588.3.peg.322

8. L-2-Amino-6-oxopimelate conversion to 2,3,4,5-Tetrahydrodipicolinate (spontaneous)
   L-2-Amino-6-oxopimelate => H2O + H+ + 2,3,4,5-Tetrahydrodipicolinate  (cytosol)

Genes: 469588.3.peg.1823, 469588.3.peg.3810, 469588.3.peg.1824, 469588.3.peg.322, 469588.3.peg.1203, 469588.3.peg.3926, 469588.3.peg.783, 469588.3.peg.3726